One subsystem of eciML1515-isozyme (HanhanXioyoge/ECOMAP), a genome-scale metabolic model of Escherichia coli str. K-12 substr. MG1655: 3 reactions and 2 genes.
The model file names no subsystems; reactions are grouped by the subsystem or pathway that their identifiers have in BiGG, VMH, KEGG or MetaCyc, so a group may be only a fragment of its pathway.

reaction | equation | compartment | EC | gene rule | PMID
Dehydroglycine Hydratase | Dehydroglycine + H2O + H+ -> Glyoxylate + Ammonium | cytosol | - | - | -
Glyoxalate carboligase | 2 Glyoxylate + H+ + 0.951382 prot_pool -> 2-Hydroxy-3-oxopropanoate + CO2 | cytosol | 4.1.1.47 | gcl [b0507] | -
Glycerate kinase | ATP + (R)-Glycerate + 0.0307413 prot_pool -> 3-Phospho-D-glycerate + ADP + H+ | cytosol | 2.7.1.31 | glxK [b0514] | -

Genes: gcl, glxK

Subsystem: Glyoxylate Metabolism